# Metabolic pathways - Polaribacter sp. ALD11 (part 1 of 7)
KEGG pathway poa01100
Organism: Polaribacter sp. ALD11 (Prokaryotes > Bacteria > Bacteroidota > Polaribacter)
Derived from the reference map by orthology, which does not show that the pathway is active here.
Only part of this genome's gene assignments is listed here.
Class: Pathway map

Fatty acid biosynthesis, elongation (module M00083, complete in this genome):
Step 1: Acetyl-[acyl-carrier protein] + Malonyl-[acyl-carrier protein] <=> Acetoacetyl-[acp]. Acetyl-[acyl-carrier protein] + Malonyl-[acyl-carrier protein] <=> Acetoacetyl-[acp] + CO2 + Acyl-carrier protein (R04355, EC 2.3.1.179, 2.3.1.41). Catalysed by 3-oxoacyl-[acyl-carrier-protein] synthase I: CW731_11105; 3-oxoacyl-[acyl-carrier-protein] synthase II: fabF (CW731_10360).
Step 2: Acetoacetyl-[acp] <=> (3R)-3-Hydroxybutanoyl-[acyl-carrier protein]. (3R)-3-Hydroxybutanoyl-[acyl-carrier protein] + NADP+ <=> Acetoacetyl-[acp] + NADPH + H+ (R04533, EC 1.1.1.100). Catalysed by 3-oxoacyl-[acyl-carrier protein] reductase: fabG (CW731_03245), CW731_07300, CW731_07765.
Step 3: (3R)-3-Hydroxybutanoyl-[acyl-carrier protein] <=> But-2-enoyl-[acyl-carrier protein]. (3R)-3-Hydroxybutanoyl-[acyl-carrier protein] <=> But-2-enoyl-[acyl-carrier protein] + H2O (R04428, EC 4.2.1.59). Catalysed by 3-hydroxyacyl-[acyl-carrier-protein] dehydratase: CW731_11100; UDP-3-O-[3-hydroxymyristoyl] N-acetylglucosamine deacetylase / 3-hydroxyacyl-[acyl-carrier-protein] dehydratase: CW731_03275.
Step 4: But-2-enoyl-[acyl-carrier protein] <=> Butyryl-[acp]. Butyryl-[acp] + NAD+ <=> But-2-enoyl-[acyl-carrier protein] + NADH + H+ (R04429, EC 1.3.1.9). Catalysed by enoyl-[acyl-carrier protein] reductase / trans-2-enoyl-CoA reductase (NAD+): CW731_05105; enoyl-[acyl-carrier protein] reductase II: CW731_03990.
Step 5: Butyryl-[acp] + Malonyl-[acyl-carrier protein] <=> 3-Oxohexanoyl-[acp]. Butyryl-[acp] + Malonyl-[acyl-carrier protein] <=> 3-Oxohexanoyl-[acp] + CO2 + Acyl-carrier protein (R04952, EC 2.3.1.179, 2.3.1.41). Catalysed by 3-oxoacyl-[acyl-carrier-protein] synthase I: CW731_11105; 3-oxoacyl-[acyl-carrier-protein] synthase II: fabF.
Step 6: 3-Oxohexanoyl-[acp] <=> (3R)-3-Hydroxyhexanoyl-[acyl-carrier protein]. (3R)-3-Hydroxyhexanoyl-[acyl-carrier protein] + NADP+ <=> 3-Oxohexanoyl-[acp] + NADPH + H+ (R04953, EC 1.1.1.100). Catalysed by 3-oxoacyl-[acyl-carrier protein] reductase: fabG, CW731_07300, CW731_07765.
Step 7: (3R)-3-Hydroxyhexanoyl-[acyl-carrier protein] <=> trans-Hex-2-enoyl-[acp]. (3R)-3-Hydroxyhexanoyl-[acyl-carrier protein] <=> trans-Hex-2-enoyl-[acp] + H2O (R04954, EC 4.2.1.59). Catalysed by 3-hydroxyacyl-[acyl-carrier-protein] dehydratase: CW731_11100; UDP-3-O-[3-hydroxymyristoyl] N-acetylglucosamine deacetylase / 3-hydroxyacyl-[acyl-carrier-protein] dehydratase: CW731_03275.
Step 8: trans-Hex-2-enoyl-[acp] <=> Hexanoyl-[acp]. Hexanoyl-[acp] + NAD+ <=> trans-Hex-2-enoyl-[acp] + NADH + H+ (R04955, EC 1.3.1.9). Catalysed by enoyl-[acyl-carrier protein] reductase / trans-2-enoyl-CoA reductase (NAD+): CW731_05105; enoyl-[acyl-carrier protein] reductase II: CW731_03990.
Step 9: Hexanoyl-[acp] + Malonyl-[acyl-carrier protein] <=> 3-Oxooctanoyl-[acp]. Hexanoyl-[acp] + Malonyl-[acyl-carrier protein] <=> 3-Oxooctanoyl-[acp] + CO2 + Acyl-carrier protein (R04957, EC 2.3.1.179, 2.3.1.41). Catalysed by 3-oxoacyl-[acyl-carrier-protein] synthase I: CW731_11105; 3-oxoacyl-[acyl-carrier-protein] synthase II: fabF.
Step 10: 3-Oxooctanoyl-[acp] <=> (3R)-3-Hydroxyoctanoyl-[acyl-carrier protein]. (3R)-3-Hydroxyoctanoyl-[acyl-carrier protein] + NADP+ <=> 3-Oxooctanoyl-[acp] + NADPH + H+ (R04536, EC 1.1.1.100). Catalysed by 3-oxoacyl-[acyl-carrier protein] reductase: fabG, CW731_07300, CW731_07765.
Step 11: (3R)-3-Hydroxyoctanoyl-[acyl-carrier protein] <=> trans-Oct-2-enoyl-[acp]. (3R)-3-Hydroxyoctanoyl-[acyl-carrier protein] <=> trans-Oct-2-enoyl-[acp] + H2O (R04537, EC 4.2.1.59). Catalysed by 3-hydroxyacyl-[acyl-carrier-protein] dehydratase: CW731_11100; UDP-3-O-[3-hydroxymyristoyl] N-acetylglucosamine deacetylase / 3-hydroxyacyl-[acyl-carrier-protein] dehydratase: CW731_03275.
Step 12: trans-Oct-2-enoyl-[acp] <=> Octanoyl-[acp]. Octanoyl-[acp] + NAD+ <=> trans-Oct-2-enoyl-[acp] + NADH + H+ (R04958, EC 1.3.1.9). Catalysed by enoyl-[acyl-carrier protein] reductase / trans-2-enoyl-CoA reductase (NAD+): CW731_05105; enoyl-[acyl-carrier protein] reductase II: CW731_03990.
Step 13: Octanoyl-[acp] + Malonyl-[acyl-carrier protein] <=> 3-Oxodecanoyl-[acp]. Octanoyl-[acp] + Malonyl-[acyl-carrier protein] <=> 3-Oxodecanoyl-[acp] + CO2 + Acyl-carrier protein (R04960, EC 2.3.1.179, 2.3.1.41). Catalysed by 3-oxoacyl-[acyl-carrier-protein] synthase I: CW731_11105; 3-oxoacyl-[acyl-carrier-protein] synthase II: fabF.
Step 14: 3-Oxodecanoyl-[acp] <=> (3R)-3-Hydroxydecanoyl-[acyl-carrier protein]. (3R)-3-Hydroxydecanoyl-[acyl-carrier protein] + NADP+ <=> 3-Oxodecanoyl-[acp] + NADPH (R04534, EC 1.1.1.100). Catalysed by 3-oxoacyl-[acyl-carrier protein] reductase: fabG, CW731_07300, CW731_07765.
Step 15: (3R)-3-Hydroxydecanoyl-[acyl-carrier protein] <=> trans-Dec-2-enoyl-[acp]. (3R)-3-Hydroxydecanoyl-[acyl-carrier protein] <=> trans-Dec-2-enoyl-[acp] + H2O (R04535, EC 4.2.1.59). Catalysed by 3-hydroxyacyl-[acyl-carrier-protein] dehydratase: CW731_11100; UDP-3-O-[3-hydroxymyristoyl] N-acetylglucosamine deacetylase / 3-hydroxyacyl-[acyl-carrier-protein] dehydratase: CW731_03275.
Step 16: trans-Dec-2-enoyl-[acp] <=> Decanoyl-[acp]. Decanoyl-[acp] + NAD+ <=> trans-Dec-2-enoyl-[acp] + NADH + H+ (R04961, EC 1.3.1.9). Catalysed by enoyl-[acyl-carrier protein] reductase / trans-2-enoyl-CoA reductase (NAD+): CW731_05105; enoyl-[acyl-carrier protein] reductase II: CW731_03990.
Step 17: Decanoyl-[acp] + Malonyl-[acyl-carrier protein] <=> 3-Oxododecanoyl-[acp]. Decanoyl-[acp] + Malonyl-[acyl-carrier protein] <=> 3-Oxododecanoyl-[acp] + CO2 + Acyl-carrier protein (R04963, EC 2.3.1.179, 2.3.1.41). Catalysed by 3-oxoacyl-[acyl-carrier-protein] synthase I: CW731_11105; 3-oxoacyl-[acyl-carrier-protein] synthase II: fabF.
Step 18: 3-Oxododecanoyl-[acp] <=> (3R)-3-Hydroxydodecanoyl-[acyl-carrier protein]. (3R)-3-Hydroxydodecanoyl-[acyl-carrier protein] + NADP+ <=> 3-Oxododecanoyl-[acp] + NADPH + H+ (R04964, EC 1.1.1.100). Catalysed by 3-oxoacyl-[acyl-carrier protein] reductase: fabG, CW731_07300, CW731_07765.
Step 19: (3R)-3-Hydroxydodecanoyl-[acyl-carrier protein] <=> trans-Dodec-2-enoyl-[acp]. (3R)-3-Hydroxydodecanoyl-[acyl-carrier protein] <=> trans-Dodec-2-enoyl-[acp] + H2O (R04965, EC 4.2.1.59). Catalysed by 3-hydroxyacyl-[acyl-carrier-protein] dehydratase: CW731_11100; UDP-3-O-[3-hydroxymyristoyl] N-acetylglucosamine deacetylase / 3-hydroxyacyl-[acyl-carrier-protein] dehydratase: CW731_03275.
Step 20: trans-Dodec-2-enoyl-[acp] <=> Dodecanoyl-[acyl-carrier protein]. Dodecanoyl-[acyl-carrier protein] + NAD+ <=> trans-Dodec-2-enoyl-[acp] + NADH + H+ (R04724, EC 1.3.1.9). Catalysed by enoyl-[acyl-carrier protein] reductase / trans-2-enoyl-CoA reductase (NAD+): CW731_05105; enoyl-[acyl-carrier protein] reductase II: CW731_03990.
Step 21: Dodecanoyl-[acyl-carrier protein] + Malonyl-[acyl-carrier protein] <=> 3-Oxotetradecanoyl-[acp]. Dodecanoyl-[acyl-carrier protein] + Malonyl-[acyl-carrier protein] <=> 3-Oxotetradecanoyl-[acp] + CO2 + Acyl-carrier protein (R04726, EC 2.3.1.179, 2.3.1.41). Catalysed by 3-oxoacyl-[acyl-carrier-protein] synthase I: CW731_11105; 3-oxoacyl-[acyl-carrier-protein] synthase II: fabF.
Step 22: 3-Oxotetradecanoyl-[acp] <=> (3R)-3-Hydroxytetradecanoyl-[acyl-carrier protein]. (3R)-3-Hydroxytetradecanoyl-[acyl-carrier protein] + NADP+ <=> 3-Oxotetradecanoyl-[acp] + NADPH + H+ (R04566, EC 1.1.1.100). Catalysed by 3-oxoacyl-[acyl-carrier protein] reductase: fabG, CW731_07300, CW731_07765.
Step 23: (3R)-3-Hydroxytetradecanoyl-[acyl-carrier protein] <=> trans-Tetradec-2-enoyl-[acp]. (3R)-3-Hydroxytetradecanoyl-[acyl-carrier protein] <=> trans-Tetradec-2-enoyl-[acp] + H2O (R04568, EC 4.2.1.59). Catalysed by 3-hydroxyacyl-[acyl-carrier-protein] dehydratase: CW731_11100; UDP-3-O-[3-hydroxymyristoyl] N-acetylglucosamine deacetylase / 3-hydroxyacyl-[acyl-carrier-protein] dehydratase: CW731_03275.
Step 24: trans-Tetradec-2-enoyl-[acp] <=> Tetradecanoyl-[acp]. Tetradecanoyl-[acp] + NAD+ <=> trans-Tetradec-2-enoyl-[acp] + NADH + H+ (R04966, EC 1.3.1.9). Catalysed by enoyl-[acyl-carrier protein] reductase / trans-2-enoyl-CoA reductase (NAD+): CW731_05105; enoyl-[acyl-carrier protein] reductase II: CW731_03990.
Step 25: Tetradecanoyl-[acp] + Malonyl-[acyl-carrier protein] <=> 3-Oxohexadecanoyl-[acp]. Tetradecanoyl-[acp] + Malonyl-[acyl-carrier protein] <=> 3-Oxohexadecanoyl-[acp] + CO2 + Acyl-carrier protein (R04968, EC 2.3.1.179, 2.3.1.41). Catalysed by 3-oxoacyl-[acyl-carrier-protein] synthase I: CW731_11105; 3-oxoacyl-[acyl-carrier-protein] synthase II: fabF.
Step 26: 3-Oxohexadecanoyl-[acp] <=> (3R)-3-Hydroxypalmitoyl-[acyl-carrier protein]. (3R)-3-Hydroxypalmitoyl-[acyl-carrier protein] + NADP+ <=> 3-Oxohexadecanoyl-[acp] + NADPH + H+ (R04543, EC 1.1.1.100). Catalysed by 3-oxoacyl-[acyl-carrier protein] reductase: fabG, CW731_07300, CW731_07765.
Step 27: (3R)-3-Hydroxypalmitoyl-[acyl-carrier protein] <=> trans-Hexadec-2-enoyl-[acp]. (3R)-3-Hydroxypalmitoyl-[acyl-carrier protein] <=> trans-Hexadec-2-enoyl-[acp] + H2O (R04544, EC 4.2.1.59). Catalysed by 3-hydroxyacyl-[acyl-carrier-protein] dehydratase: CW731_11100; UDP-3-O-[3-hydroxymyristoyl] N-acetylglucosamine deacetylase / 3-hydroxyacyl-[acyl-carrier-protein] dehydratase: CW731_03275.
Step 28: trans-Hexadec-2-enoyl-[acp] <=> Hexadecanoyl-[acp]. Hexadecanoyl-[acp] + NAD+ <=> trans-Hexadec-2-enoyl-[acp] + NADH + H+ (R04969, EC 1.3.1.9). Catalysed by enoyl-[acyl-carrier protein] reductase / trans-2-enoyl-CoA reductase (NAD+): CW731_05105; enoyl-[acyl-carrier protein] reductase II: CW731_03990.

beta-Oxidation (module M00087, complete in this genome):
Step 1: Palmitoyl-CoA <=> trans-Hexadec-2-enoyl-CoA. Palmitoyl-CoA + FAD <=> trans-Hexadec-2-enoyl-CoA + FADH2 (R01279, EC 1.3.8.7). Catalysed by acyl-CoA dehydrogenase: CW731_08385.
Step 2: trans-Hexadec-2-enoyl-CoA <=> (S)-3-Hydroxyhexadecanoyl-CoA. (S)-3-Hydroxyhexadecanoyl-CoA <=> trans-Hexadec-2-enoyl-CoA + H2O (R04738, EC 4.2.1.17). Catalysed by 3-hydroxyacyl-CoA dehydrogenase / enoyl-CoA hydratase / 3-hydroxybutyryl-CoA epimerase: CW731_08390.
Step 3: (S)-3-Hydroxyhexadecanoyl-CoA <=> 3-Oxopalmitoyl-CoA. (S)-3-Hydroxyhexadecanoyl-CoA + NAD+ <=> 3-Oxopalmitoyl-CoA + NADH + H+ (R04737, EC 1.1.1.35). Catalysed by 3-hydroxyacyl-CoA dehydrogenase: CW731_04740; 3-hydroxyacyl-CoA dehydrogenase / enoyl-CoA hydratase / 3-hydroxybutyryl-CoA epimerase: CW731_08390; 3-hydroxyacyl-CoA dehydrogenase: CW731_07625.
Step 4: 3-Oxopalmitoyl-CoA <=> Tetradecanoyl-CoA + Acetyl-CoA. Tetradecanoyl-CoA + Acetyl-CoA <=> CoA + 3-Oxopalmitoyl-CoA (R03991, EC 2.3.1.16). Catalysed by acetyl-CoA acyltransferase: CW731_07630.
Step 5: Tetradecanoyl-CoA <=> trans-Tetradec-2-enoyl-CoA. Tetradecanoyl-CoA + FAD <=> trans-Tetradec-2-enoyl-CoA + FADH2 (R03990, EC 1.3.8.7). Catalysed by acyl-CoA dehydrogenase: CW731_08385.
Step 6: trans-Tetradec-2-enoyl-CoA <=> (S)-3-Hydroxytetradecanoyl-CoA. (S)-3-Hydroxytetradecanoyl-CoA <=> trans-Tetradec-2-enoyl-CoA + H2O (R04740, EC 4.2.1.17). Catalysed by 3-hydroxyacyl-CoA dehydrogenase / enoyl-CoA hydratase / 3-hydroxybutyryl-CoA epimerase: CW731_08390.
Step 7: (S)-3-Hydroxytetradecanoyl-CoA <=> 3-Oxotetradecanoyl-CoA. (S)-3-Hydroxytetradecanoyl-CoA + NAD+ <=> 3-Oxotetradecanoyl-CoA + NADH (R04739, EC 1.1.1.35). Catalysed by 3-hydroxyacyl-CoA dehydrogenase: CW731_04740; 3-hydroxyacyl-CoA dehydrogenase / enoyl-CoA hydratase / 3-hydroxybutyryl-CoA epimerase: CW731_08390; 3-hydroxyacyl-CoA dehydrogenase: CW731_07625.
Step 8: 3-Oxotetradecanoyl-CoA <=> Lauroyl-CoA + Acetyl-CoA. Lauroyl-CoA + Acetyl-CoA <=> CoA + 3-Oxotetradecanoyl-CoA (R03858, EC 2.3.1.16). Catalysed by acetyl-CoA acyltransferase: CW731_07630.
Step 9: Lauroyl-CoA <=> 2-trans-Dodecenoyl-CoA. Lauroyl-CoA + FAD <=> 2-trans-Dodecenoyl-CoA + FADH2 (R03857, EC 1.3.8.7). Catalysed by acyl-CoA dehydrogenase: CW731_08385.
Step 10: 2-trans-Dodecenoyl-CoA <=> (S)-3-Hydroxydodecanoyl-CoA. (S)-3-Hydroxydodecanoyl-CoA <=> 2-trans-Dodecenoyl-CoA + H2O (R04170, EC 4.2.1.17). Catalysed by 3-hydroxyacyl-CoA dehydrogenase / enoyl-CoA hydratase / 3-hydroxybutyryl-CoA epimerase: CW731_08390.
Step 11: (S)-3-Hydroxydodecanoyl-CoA <=> 3-Oxododecanoyl-CoA. (S)-3-Hydroxydodecanoyl-CoA + NAD+ <=> 3-Oxododecanoyl-CoA + NADH + H+ (R04741, EC 1.1.1.35). Catalysed by 3-hydroxyacyl-CoA dehydrogenase: CW731_04740; 3-hydroxyacyl-CoA dehydrogenase / enoyl-CoA hydratase / 3-hydroxybutyryl-CoA epimerase: CW731_08390; 3-hydroxyacyl-CoA dehydrogenase: CW731_07625.
Step 12: 3-Oxododecanoyl-CoA <=> Decanoyl-CoA + Acetyl-CoA. Decanoyl-CoA + Acetyl-CoA <=> CoA + 3-Oxododecanoyl-CoA (R04742, EC 2.3.1.16). Catalysed by acetyl-CoA acyltransferase: CW731_07630.
Step 13: Decanoyl-CoA <=> trans-Dec-2-enoyl-CoA. Decanoyl-CoA + FAD <=> trans-Dec-2-enoyl-CoA + FADH2 (R04754, EC 1.3.8.7). Catalysed by acyl-CoA dehydrogenase: CW731_08385.
Step 14: trans-Dec-2-enoyl-CoA <=> (S)-Hydroxydecanoyl-CoA. (S)-Hydroxydecanoyl-CoA <=> trans-Dec-2-enoyl-CoA + H2O (R04744, EC 4.2.1.17). Catalysed by 3-hydroxyacyl-CoA dehydrogenase / enoyl-CoA hydratase / 3-hydroxybutyryl-CoA epimerase: CW731_08390.
Step 15: (S)-Hydroxydecanoyl-CoA <=> 3-Oxodecanoyl-CoA. (S)-Hydroxydecanoyl-CoA + NAD+ <=> 3-Oxodecanoyl-CoA + NADH + H+ (R04743, EC 1.1.1.35). Catalysed by 3-hydroxyacyl-CoA dehydrogenase: CW731_04740; 3-hydroxyacyl-CoA dehydrogenase: CW731_07625.
Step 16: 3-Oxodecanoyl-CoA <=> Octanoyl-CoA + Acetyl-CoA. Octanoyl-CoA + Acetyl-CoA <=> CoA + 3-Oxodecanoyl-CoA (R03778, EC 2.3.1.16). Catalysed by acetyl-CoA acyltransferase: CW731_07630.
Step 17: Octanoyl-CoA <=> trans-Oct-2-enoyl-CoA. Octanoyl-CoA + FAD <=> trans-Oct-2-enoyl-CoA + FADH2 (R03777, EC 1.3.8.7). Catalysed by acyl-CoA dehydrogenase: CW731_08385.
Step 18: trans-Oct-2-enoyl-CoA <=> (S)-3-Hydroxyoctanoyl-CoA. (S)-3-Hydroxyoctanoyl-CoA <=> trans-Oct-2-enoyl-CoA + H2O (R04746, EC 4.2.1.17). Catalysed by 3-hydroxyacyl-CoA dehydrogenase / enoyl-CoA hydratase / 3-hydroxybutyryl-CoA epimerase: CW731_08390.
Step 19: (S)-3-Hydroxyoctanoyl-CoA <=> 3-Oxooctanoyl-CoA. (S)-3-Hydroxyoctanoyl-CoA + NAD+ <=> 3-Oxooctanoyl-CoA + NADH + H+ (R04745, EC 1.1.1.35). Catalysed by 3-hydroxyacyl-CoA dehydrogenase: CW731_04740; 3-hydroxyacyl-CoA dehydrogenase / enoyl-CoA hydratase / 3-hydroxybutyryl-CoA epimerase: CW731_08390; 3-hydroxyacyl-CoA dehydrogenase: CW731_07625.
Step 20: 3-Oxooctanoyl-CoA <=> Hexanoyl-CoA + Acetyl-CoA. Hexanoyl-CoA + Acetyl-CoA <=> CoA + 3-Oxooctanoyl-CoA (R04747, EC 2.3.1.16). Catalysed by acetyl-CoA acyltransferase: CW731_07630.
Step 21: Hexanoyl-CoA <=> trans-Hex-2-enoyl-CoA. Hexanoyl-CoA + FAD <=> trans-Hex-2-enoyl-CoA + FADH2 (R04751, EC 1.3.8.7). Catalysed by acyl-CoA dehydrogenase: CW731_08385.
Step 22: trans-Hex-2-enoyl-CoA <=> (S)-Hydroxyhexanoyl-CoA. (S)-Hydroxyhexanoyl-CoA <=> trans-Hex-2-enoyl-CoA + H2O (R04749, EC 4.2.1.17). Catalysed by 3-hydroxyacyl-CoA dehydrogenase / enoyl-CoA hydratase / 3-hydroxybutyryl-CoA epimerase: CW731_08390.
Step 23: (S)-Hydroxyhexanoyl-CoA <=> 3-Oxohexanoyl-CoA. (S)-Hydroxyhexanoyl-CoA + NAD+ <=> 3-Oxohexanoyl-CoA + NADH + H+ (R04748, EC 1.1.1.35). Catalysed by 3-hydroxyacyl-CoA dehydrogenase: CW731_04740; 3-hydroxyacyl-CoA dehydrogenase / enoyl-CoA hydratase / 3-hydroxybutyryl-CoA epimerase: CW731_08390; 3-hydroxyacyl-CoA dehydrogenase: CW731_07625.
Step 24: 3-Oxohexanoyl-CoA <=> Butanoyl-CoA + Acetyl-CoA. Acetyl-CoA + Butanoyl-CoA <=> CoA + 3-Oxohexanoyl-CoA (R01177, EC 2.3.1.16, 2.3.1.9). Catalysed by acetyl-CoA C-acetyltransferase: CW731_06335, CW731_08395; acetyl-CoA acyltransferase: CW731_07630.
Step 25: Butanoyl-CoA <=> Crotonoyl-CoA. Butanoyl-CoA + FAD <=> FADH2 + Crotonoyl-CoA (R01175, EC 1.3.8.7). Catalysed by acyl-CoA dehydrogenase: CW731_08385.
Step 26: Crotonoyl-CoA <=> (S)-3-Hydroxybutanoyl-CoA. (S)-3-Hydroxybutanoyl-CoA <=> Crotonoyl-CoA + H2O (R03026, EC 4.2.1.150, 4.2.1.17). Catalysed by short-chain-enoyl-CoA hydratase: CW731_11735; 3-hydroxyacyl-CoA dehydrogenase / enoyl-CoA hydratase / 3-hydroxybutyryl-CoA epimerase: CW731_08390.
Step 27: (S)-3-Hydroxybutanoyl-CoA <=> Acetoacetyl-CoA. (S)-3-Hydroxybutanoyl-CoA + NAD+ <=> Acetoacetyl-CoA + NADH + H+ (R01975, EC 1.1.1.35). Catalysed by 3-hydroxyacyl-CoA dehydrogenase: CW731_04740; 3-hydroxyacyl-CoA dehydrogenase / enoyl-CoA hydratase / 3-hydroxybutyryl-CoA epimerase: CW731_08390; 3-hydroxyacyl-CoA dehydrogenase: CW731_07625.
Step 28: Acetoacetyl-CoA <=> Acetyl-CoA. 2 Acetyl-CoA <=> CoA + Acetoacetyl-CoA (R00238, EC 2.3.1.16, 2.3.1.9). Catalysed by acetyl-CoA C-acetyltransferase: CW731_06335, CW731_08395; acetyl-CoA acyltransferase: CW731_07630.

Valine/isoleucine biosynthesis, pyruvate => valine / 2-oxobutanoate => isoleucine (module M00019, complete in this genome):
Step 1: Pyruvate <=> (S)-2-Acetolactate. (S)-2-Acetolactate + CO2 <=> 2 Pyruvate (R00226, EC 2.2.1.6). Catalysed by acetolactate synthase I/II/III large subunit: ilvB (CW731_09005); acetolactate synthase I/III small subunit: ilvN (CW731_09000).
Step 2: (S)-2-Acetolactate <=> 3-Hydroxy-3-methyl-2-oxobutanoic acid (R05071, EC 1.1.1.86). Catalysed by ketol-acid reductoisomerase: CW731_08995.
Step 3: 3-Hydroxy-3-methyl-2-oxobutanoic acid => (R)-2,3-Dihydroxy-3-methylbutanoate. (R)-2,3-Dihydroxy-3-methylbutanoate + NADP+ <=> 3-Hydroxy-3-methyl-2-oxobutanoic acid + NADPH + H+ (R04440, EC 1.1.1.86). Catalysed by ketol-acid reductoisomerase: CW731_08995.
* Alternative to steps 2-3: (S)-2-Acetolactate => (R)-2,3-Dihydroxy-3-methylbutanoate. (R)-2,3-Dihydroxy-3-methylbutanoate + NADP+ <=> (S)-2-Acetolactate + NADPH + H+ (R04439, EC 1.1.1.86). Catalysed by ketol-acid reductoisomerase: CW731_08995.
Step 4: (R)-2,3-Dihydroxy-3-methylbutanoate <=> 3-Methyl-2-oxobutanoic acid. (R)-2,3-Dihydroxy-3-methylbutanoate <=> 3-Methyl-2-oxobutanoic acid + H2O (R04441, EC 4.2.1.9). Catalysed by dihydroxy-acid dehydratase: ilvD (CW731_09010).
Step 5: 3-Methyl-2-oxobutanoic acid <=> L-Valine. L-Valine + 2-Oxoglutarate <=> 3-Methyl-2-oxobutanoic acid + L-Glutamate (R01214, EC 2.6.1.42). Catalysed by branched-chain amino acid aminotransferase: CW731_05330, CW731_13745.
Step 6: New starting compound: 2-Oxobutanoate <=> (S)-2-Aceto-2-hydroxybutanoate. Pyruvate + 2-Oxobutanoate <=> (S)-2-Aceto-2-hydroxybutanoate + CO2 (R08648, EC 2.2.1.6). Catalysed by acetolactate synthase I/II/III large subunit: ilvB; acetolactate synthase I/III small subunit: ilvN.
Step 7: (S)-2-Aceto-2-hydroxybutanoate <=> (R)-3-Hydroxy-3-methyl-2-oxopentanoate (R05069, EC 1.1.1.86). Catalysed by ketol-acid reductoisomerase: CW731_08995.
Step 8: (R)-3-Hydroxy-3-methyl-2-oxopentanoate => (R)-2,3-Dihydroxy-3-methylpentanoate. (R)-2,3-Dihydroxy-3-methylpentanoate + NADP+ <=> (R)-3-Hydroxy-3-methyl-2-oxopentanoate + NADPH + H+ (R05068, EC 1.1.1.86). Catalysed by ketol-acid reductoisomerase: CW731_08995.
Step 9: (R)-2,3-Dihydroxy-3-methylpentanoate <=> (S)-3-Methyl-2-oxopentanoic acid. (R)-2,3-Dihydroxy-3-methylpentanoate <=> (S)-3-Methyl-2-oxopentanoic acid + H2O (R05070, EC 4.2.1.9). Catalysed by dihydroxy-acid dehydratase: ilvD.
Step 10: (S)-3-Methyl-2-oxopentanoic acid <=> L-Isoleucine. L-Isoleucine + 2-Oxoglutarate <=> (S)-3-Methyl-2-oxopentanoic acid + L-Glutamate (R02199, EC 2.6.1.42). Catalysed by branched-chain amino acid aminotransferase: CW731_05330, CW731_13745.

De novo purine biosynthesis, PRPP + glutamine => IMP (module M00048, complete in this genome):
Step 1: 5-Phospho-alpha-D-ribose 1-diphosphate + L-Glutamine <=> 5-Phosphoribosylamine. 5-Phosphoribosylamine + Diphosphate + L-Glutamate <=> L-Glutamine + 5-Phospho-alpha-D-ribose 1-diphosphate + H2O (R01072, EC 2.4.2.14). Catalysed by amidophosphoribosyltransferase: CW731_12505.
Step 2: 5-Phosphoribosylamine <=> 5'-Phosphoribosylglycinamide. ATP + 5-Phosphoribosylamine + Glycine <=> ADP + Orthophosphate + 5'-Phosphoribosylglycinamide (R04144, EC 6.3.4.13). Catalysed by phosphoribosylamine---glycine ligase: CW731_09465.
Step 3: 5'-Phosphoribosylglycinamide <=> 5'-Phosphoribosyl-N-formylglycinamide. 10-Formyltetrahydrofolate + 5'-Phosphoribosylglycinamide <=> Tetrahydrofolate + 5'-Phosphoribosyl-N-formylglycinamide (R04325, EC 2.1.2.2). Catalysed by phosphoribosylglycinamide formyltransferase 1: CW731_10370.
Step 4: 5'-Phosphoribosyl-N-formylglycinamide <=> 2-(Formamido)-N1-(5'-phosphoribosyl)acetamidine. ATP + 5'-Phosphoribosyl-N-formylglycinamide + L-Glutamine + H2O <=> ADP + Orthophosphate + 2-(Formamido)-N1-(5'-phosphoribosyl)acetamidine + L-Glutamate (R04463, EC 6.3.5.3). Catalysed by phosphoribosylformylglycinamidine synthase: CW731_01220.
Step 5: 2-(Formamido)-N1-(5'-phosphoribosyl)acetamidine <=> Aminoimidazole ribotide. ATP + 2-(Formamido)-N1-(5'-phosphoribosyl)acetamidine <=> ADP + Orthophosphate + Aminoimidazole ribotide (R04208, EC 6.3.3.1). Catalysed by phosphoribosylformylglycinamidine cyclo-ligase: CW731_08225.
Step 6: Aminoimidazole ribotide <=> 5-Carboxyamino-1-(5-phospho-D-ribosyl)imidazole. ATP + Aminoimidazole ribotide + HCO3- <=> ADP + Orthophosphate + 5-Carboxyamino-1-(5-phospho-D-ribosyl)imidazole (R07404, EC 6.3.4.18). Catalysed by 5-(carboxyamino)imidazole ribonucleotide synthase: CW731_13385.
Step 7: 5-Carboxyamino-1-(5-phospho-D-ribosyl)imidazole <=> 1-(5-Phospho-D-ribosyl)-5-amino-4-imidazolecarboxylate (R07405, EC 5.4.99.18). Catalysed by 5-(carboxyamino)imidazole ribonucleotide mutase: purE (CW731_13380).
Step 8: 1-(5-Phospho-D-ribosyl)-5-amino-4-imidazolecarboxylate <=> 1-(5'-Phosphoribosyl)-5-amino-4-(N-succinocarboxamide)-imidazole. ATP + 1-(5-Phospho-D-ribosyl)-5-amino-4-imidazolecarboxylate + L-Aspartate <=> ADP + Orthophosphate + 1-(5'-Phosphoribosyl)-5-amino-4-(N-succinocarboxamide)-imidazole (R04591, EC 6.3.2.6). Catalysed by phosphoribosylaminoimidazole-succinocarboxamide synthase: CW731_05110.
Step 9: 1-(5'-Phosphoribosyl)-5-amino-4-(N-succinocarboxamide)-imidazole <=> 1-(5'-Phosphoribosyl)-5-amino-4-imidazolecarboxamide. 1-(5'-Phosphoribosyl)-5-amino-4-(N-succinocarboxamide)-imidazole <=> Fumarate + 1-(5'-Phosphoribosyl)-5-amino-4-imidazolecarboxamide (R04559, EC 4.3.2.2). Catalysed by adenylosuccinate lyase: CW731_04030.
Step 10: 1-(5'-Phosphoribosyl)-5-amino-4-imidazolecarboxamide <=> 1-(5'-Phosphoribosyl)-5-formamido-4-imidazolecarboxamide. 10-Formyltetrahydrofolate + 1-(5'-Phosphoribosyl)-5-amino-4-imidazolecarboxamide <=> Tetrahydrofolate + 1-(5'-Phosphoribosyl)-5-formamido-4-imidazolecarboxamide (R04560, EC 2.1.2.3). Catalysed by phosphoribosylaminoimidazolecarboxamide formyltransferase / IMP cyclohydrolase: CW731_08785.
Step 11: 1-(5'-Phosphoribosyl)-5-formamido-4-imidazolecarboxamide <=> IMP. IMP + H2O <=> 1-(5'-Phosphoribosyl)-5-formamido-4-imidazolecarboxamide (R01127, EC 3.5.4.10). Catalysed by phosphoribosylaminoimidazolecarboxamide formyltransferase / IMP cyclohydrolase: CW731_08785.

Histidine biosynthesis, PRPP => histidine (module M00026, complete in this genome):
Step 1: 5-Phospho-alpha-D-ribose 1-diphosphate <=> 1-(5-Phospho-D-ribosyl)-ATP. 1-(5-Phospho-D-ribosyl)-ATP + Diphosphate <=> ATP + 5-Phospho-alpha-D-ribose 1-diphosphate (R01071, EC 2.4.2.17). Catalysed by ATP phosphoribosyltransferase: CW731_02325.
Step 2: 1-(5-Phospho-D-ribosyl)-ATP <=> Phosphoribosyl-AMP. 1-(5-Phospho-D-ribosyl)-ATP + H2O <=> Phosphoribosyl-AMP + Diphosphate (R04035, EC 3.6.1.31). Catalysed by phosphoribosyl-AMP cyclohydrolase / phosphoribosyl-ATP pyrophosphohydrolase: CW731_02365.
Step 3: Phosphoribosyl-AMP <=> 5-(5-Phospho-D-ribosylaminoformimino)-1-(5-phosphoribosyl)-imidazole-4-carboxamide. Phosphoribosyl-AMP + H2O <=> 5-(5-Phospho-D-ribosylaminoformimino)-1-(5-phosphoribosyl)-imidazole-4-carboxamide (R04037, EC 3.5.4.19). Catalysed by phosphoribosyl-AMP cyclohydrolase / phosphoribosyl-ATP pyrophosphohydrolase: CW731_02365.
Step 4: 5-(5-Phospho-D-ribosylaminoformimino)-1-(5-phosphoribosyl)-imidazole-4-carboxamide <=> N-(5'-Phospho-D-1'-ribulosylformimino)-5-amino-1-(5''-phospho-D-ribosyl)-4-imidazolecarboxamide (R04640, EC 5.3.1.16). Catalysed by phosphoribosylformimino-5-aminoimidazole carboxamide ribotide isomerase: hisA (CW731_02350).
Step 5: N-(5'-Phospho-D-1'-ribulosylformimino)-5-amino-1-(5''-phospho-D-ribosyl)-4-imidazolecarboxamide <=> D-erythro-1-(Imidazol-4-yl)glycerol 3-phosphate. N-(5'-Phospho-D-1'-ribulosylformimino)-5-amino-1-(5''-phospho-D-ribosyl)-4-imidazolecarboxamide + L-Glutamine <=> D-erythro-1-(Imidazol-4-yl)glycerol 3-phosphate + 1-(5'-Phosphoribosyl)-5-amino-4-imidazolecarboxamide + L-Glutamate (R04558, EC 4.3.2.10). Catalysed by imidazole glycerol-phosphate synthase subunit HisF: CW731_02355; imidazole glycerol-phosphate synthase subunit HisH: hisH (CW731_02345).
Step 6: D-erythro-1-(Imidazol-4-yl)glycerol 3-phosphate <=> 3-(Imidazol-4-yl)-2-oxopropyl phosphate. D-erythro-1-(Imidazol-4-yl)glycerol 3-phosphate <=> 3-(Imidazol-4-yl)-2-oxopropyl phosphate + H2O (R03457, EC 4.2.1.19). Catalysed by imidazoleglycerol-phosphate dehydratase / histidinol-phosphatase: CW731_02340.
Step 7: 3-(Imidazol-4-yl)-2-oxopropyl phosphate <=> L-Histidinol phosphate. L-Histidinol phosphate + 2-Oxoglutarate <=> 3-(Imidazol-4-yl)-2-oxopropyl phosphate + L-Glutamate (R03243, EC 2.6.1.9). Catalysed by histidinol-phosphate aminotransferase: hisC (CW731_02335).
Step 8: L-Histidinol phosphate <=> L-Histidinol. L-Histidinol phosphate + H2O <=> L-Histidinol + Orthophosphate (R03013, EC 3.1.3.15). Catalysed by imidazoleglycerol-phosphate dehydratase / histidinol-phosphatase: CW731_02340.
Step 9: L-Histidinol <=> L-Histidinal. L-Histidinol + NAD+ <=> L-Histidinal + NADH + H+ (R03012, EC 1.1.1.23). Catalysed by histidinol dehydrogenase: hisD (CW731_02330).
Step 10: L-Histidinal <=> L-Histidine. L-Histidinal + H2O + NAD+ <=> L-Histidine + NADH + H+ (R01163, EC 1.1.1.23). Catalysed by histidinol dehydrogenase: hisD.

Glycolysis (Embden-Meyerhof pathway), glucose => pyruvate (module M00001, complete in this genome):
Step 1: alpha-D-Glucose <=> alpha-D-Glucose 6-phosphate. Polyphosphate + alpha-D-Glucose <=> Polyphosphate + alpha-D-Glucose 6-phosphate (R02189, EC 2.7.1.63). Catalysed by polyphosphate glucokinase: CW731_01600.
Step 2: alpha-D-Glucose 6-phosphate <=> D-Fructose 6-phosphate (R13199, EC 5.3.1.9). Catalysed by glucose-6-phosphate isomerase: CW731_09925.
Step 3: D-Fructose 6-phosphate <=> D-Fructose 1,6-bisphosphate. ATP + D-Fructose 6-phosphate <=> ADP + D-Fructose 1,6-bisphosphate (R00756, EC 2.7.1.11). Catalysed by 6-phosphofructokinase 1: pfkA (CW731_15075).
Step 4: D-Fructose 1,6-bisphosphate <=> Glycerone phosphate + D-Glyceraldehyde 3-phosphate (R01068, EC 4.1.2.13). Catalysed by fructose-bisphosphate aldolase, class II: CW731_08705.
Step 5: Glycerone phosphate <=> D-Glyceraldehyde 3-phosphate. D-Glyceraldehyde 3-phosphate <=> Glycerone phosphate (R01015, EC 5.3.1.1). Catalysed by triosephosphate isomerase (TIM): CW731_08275.
Step 6: D-Glyceraldehyde 3-phosphate <=> 3-Phospho-D-glyceroyl phosphate. D-Glyceraldehyde 3-phosphate + Orthophosphate + NAD+ <=> 3-Phospho-D-glyceroyl phosphate + NADH + H+ (R01061, EC 1.2.1.12). Catalysed by glyceraldehyde 3-phosphate dehydrogenase (phosphorylating): CW731_00050, gap (CW731_15080).
Step 7: 3-Phospho-D-glyceroyl phosphate <=> 3-Phospho-D-glycerate. ATP + 3-Phospho-D-glycerate <=> ADP + 3-Phospho-D-glyceroyl phosphate (R01512, EC 2.7.2.3). Catalysed by phosphoglycerate kinase: pgk (CW731_09860).
Step 8: 3-Phospho-D-glycerate <=> 2-Phospho-D-glycerate. 2-Phospho-D-glycerate <=> 3-Phospho-D-glycerate (R01518, EC 5.4.2.12). Catalysed by 2,3-bisphosphoglycerate-independent phosphoglycerate mutase: CW731_08610.
Step 9: 2-Phospho-D-glycerate <=> Phosphoenolpyruvate. 2-Phospho-D-glycerate <=> Phosphoenolpyruvate + H2O (R00658, EC 4.2.1.11). Catalysed by enolase 1/2/3: CW731_14925.
Step 10: Phosphoenolpyruvate <=> Pyruvate. ATP + Pyruvate <=> ADP + Phosphoenolpyruvate (R00200, EC 2.7.1.40). Catalysed by pyruvate kinase: pyk (CW731_10345).

Heme biosynthesis, plants and bacteria, glutamate => heme (module M00121, complete in this genome):
Step 1: L-Glutamate <=> L-Glutamyl-tRNA(Glu). tRNA(Glu) + L-Glutamate + ATP <=> L-Glutamyl-tRNA(Glu) + Diphosphate + AMP (R05578, EC 6.1.1.17). Catalysed by glutamyl-tRNA synthetase: CW731_10830.
Step 2: L-Glutamyl-tRNA(Glu) <=> (S)-4-Amino-5-oxopentanoate. L-Glutamyl-tRNA(Glu) + NADPH + H+ <=> (S)-4-Amino-5-oxopentanoate + tRNA(Glu) + NADP+ (R04109, EC 1.2.1.70). Catalysed by glutamyl-tRNA reductase: hemA (CW731_07455).
Step 3: (S)-4-Amino-5-oxopentanoate <=> 5-Aminolevulinate. 5-Aminolevulinate <=> (S)-4-Amino-5-oxopentanoate (R02272, EC 5.4.3.8). Catalysed by glutamate-1-semialdehyde 2,1-aminomutase: hemL (CW731_07440).
Step 4: 5-Aminolevulinate <=> Porphobilinogen. 2 5-Aminolevulinate <=> Porphobilinogen + 2 H2O (R00036, EC 4.2.1.24). Catalysed by porphobilinogen synthase: CW731_07445.
Step 5: Porphobilinogen <=> Hydroxymethylbilane. 4 Porphobilinogen + H2O <=> Hydroxymethylbilane + 4 Ammonia (R00084, EC 2.5.1.61). Catalysed by hydroxymethylbilane synthase: CW731_07450.
Step 6: Hydroxymethylbilane <=> Uroporphyrinogen III. Hydroxymethylbilane <=> Uroporphyrinogen III + H2O (R03165, EC 4.2.1.75). Catalysed by uroporphyrinogen-III synthase: CW731_11390.
